Cardiolipin Biosynthesis CL(i-14:0/i-12:0/i-16:0/i-15:0) (SMP0061835, PW062787)

Organism: Homo sapiens
Category: Disease

Description:
Cardiolipin (CL) is an important component of the inner mitochondrial membrane where it constitutes about 20% of the total lipid composition. It is essential for the optimal function of numerous enzymes that are involved in mitochondrial energy metabolism. (Wikipedia) Cardiolipin biosynthesis occurs mainly in the mitochondria, but there also exists an alternative synthesis route for CDP-diacylglycerol that takes place in the endoplasmic reticulum. This second route may supplement this pathway. All membrane-localized enzymes are coloured dark green in the image. First, dihydroxyacetone phosphate (or glycerone phosphate) from glycolysis is used by the cytosolic enzyme glycerol-3-phosphate dehydrogenase [NAD(+)] to synthesize sn-glycerol 3-phosphate. Second, the mitochondrial outer membrane enzyme glycerol-3-phosphate acyltransferase esterifies an acyl-group to the sn-1 position of sn-glycerol 3-phosphate to form 1-acyl-sn-glycerol 3-phosphate (lysophosphatidic acid or LPA). Third, the enzyme 1-acyl-sn-glycerol-3-phosphate acyltransferase converts LPA into phosphatidic acid (PA or 1,2-diacyl-sn-glycerol 3-phosphate) by esterifying an acyl-group to the sn-2 position of the glycerol backbone. PA is then transferred to the inner mitochondrial membrane to continue cardiolipin synthesis. Fourth, magnesium-dependent phosphatidate cytidylyltransferase catalyzes the conversion of PA into CDP-diacylglycerol. Fifth, CDP-diacylglycerol--glycerol-3-phosphate 3-phosphatidyltransferase synthesizes phosphatidylglycerophosphate (PGP). Sixth, phosphatidylglycerophosphatase and protein-tyrosine phosphatase dephosphorylates PGP to form phosphatidylglycerol (PG). Last, cardiolipin synthase catalyzes the synthesis of cardiolipin by transferring a phosphatidyl group from a second CDP-diacylglycerol to PG. It requires a divalent metal cation cofactor. Newly synthesized cardiolipins undergo remodeling, a process carried out by the enzyme tafazzin. A mutated tafazzin gene disrupts this post-synthetic remodeling and causes Barth syndrome (BTHS), an X-linked human disease (PMID: 16973164). BTHS patients seem to lack acyl specificity and consequently, many potential cardiolipin species can exist (PMID: 16226238).

Reactions:
1. NADH + Dihydroxyacetone phosphate + Hydrogen Ion => NAD + Glycerol 3-phosphate; catalysed by Glycerol-3-phosphate dehydrogenase [NAD(+)], cytoplasmic (GPD1)
2. Isotetradecanoyl-CoA + Glycerol 3-phosphate => Coenzyme A + LPA(i-14:0/0:0); catalysed by Glycerol-3-phosphate acyltransferase 1, mitochondrial (GPAM)
3. LPA(i-14:0/0:0) + Isododecanoyl-CoA => Coenzyme A + PA(i-14:0/i-12:0); catalysed by 1-acyl-sn-glycerol-3-phosphate acyltransferase epsilon (AGPAT5)
4. PA(i-14:0/i-12:0) + Cytidine triphosphate => CDP-DG(i-14:0/i-12:0) + Pyrophosphate; catalysed by Phosphatidate cytidylyltransferase 2 (CDS2); EC 2.7.7.41
5. CDP-DG(i-14:0/i-12:0) + Glycerol 3-phosphate => Cytidine monophosphate + PGP(i-14:0/i-12:0); catalysed by CDP-diacylglycerol--glycerol-3-phosphate 3-phosphatidyltransferase, mitochondrial (PGS1); EC 2.7.8.5
6. Water + PGP(i-14:0/i-12:0) => PG(i-14:0/i-12:0) + Phosphate; catalysed by Phosphatidylglycerophosphatase and protein-tyrosine phosphatase 1 (PTPMT1)
7. PG(i-14:0/i-12:0) + CDP-DG(i-16:0/i-15:0) => Cytidine monophosphate + CL(i-14:0/i-12:0/i-16:0/i-15:0); catalysed by Cardiolipin synthase (CRLS1)

Linked pathways:
Glycolysis via Dihydroxyacetone phosphate

Proteins:
Phosphatidate cytidylyltransferase 2 (CDS2, O95674); Cardiolipin synthase (CRLS1, Q9UJA2); CDP-diacylglycerol--glycerol-3-phosphate 3-phosphatidyltransferase, mitochondrial (PGS1, Q32NB8); Glycerol-3-phosphate acyltransferase 1, mitochondrial (GPAM, Q9HCL2); Glycerol-3-phosphate dehydrogenase [NAD(+)], cytoplasmic (GPD1, P21695); Phosphatidylglycerophosphatase and protein-tyrosine phosphatase 1 (PTPMT1, Q8WUK0); 1-acyl-sn-glycerol-3-phosphate acyltransferase epsilon (AGPAT5, Q9NUQ2)

Metabolites:
CDP-DG(i-14:0/i-12:0); CDP-DG(i-16:0/i-15:0); CL(i-14:0/i-12:0/i-16:0/i-15:0); Coenzyme A; Cytidine monophosphate; Cytidine triphosphate; Dihydroxyacetone phosphate; Glycerol 3-phosphate; Hydrogen Ion; Isododecanoyl-CoA; Isotetradecanoyl-CoA; LPA(i-14:0/0:0); NAD; NADH; PA(i-14:0/i-12:0); PG(i-14:0/i-12:0); PGP(i-14:0/i-12:0); Phosphate; Pyrophosphate; Water

References:
PMID 16678169, PMID 21173190, PMID 22409430, PMID 18238778, PMID 16460752, PMID 24549054, PMID 7772607, PMID 14702039, PMID 17974005